Pathway: Metabolic pathways - Escherichia fergusonii (part 1 of 9)
KEGG pathway efe01100
Organism: Escherichia fergusonii (Prokaryotes > Bacteria > Enterobacteria > Escherichia)
The steps and any description are KEGG's general ones. This genome's genes are matched to them by orthology.
Class: Pathway map

Fatty acid biosynthesis, elongation (module M00083, complete in this genome):
(1) Acetyl-[acyl-carrier protein] + Malonyl-[acyl-carrier protein] <=> Acetoacetyl-[acp]. Acetyl-[acyl-carrier protein] + Malonyl-[acyl-carrier protein] <=> Acetoacetyl-[acp] + CO2 + Acyl-carrier protein (R04355, EC 2.3.1.179, 2.3.1.41). Catalysed by 3-oxoacyl-[acyl-carrier-protein] synthase I: fabB (EFER_0840), EFER_3463; 3-oxoacyl-[acyl-carrier-protein] synthase II: fabF (EFER_1832), EFER_3466.
(2) Acetoacetyl-[acp] <=> (3R)-3-Hydroxybutanoyl-[acyl-carrier protein]. (3R)-3-Hydroxybutanoyl-[acyl-carrier protein] + NADP+ <=> Acetoacetyl-[acp] + NADPH + H+ (R04533, EC 1.1.1.100). Catalysed by 3-oxoacyl-[acyl-carrier protein] reductase: EFER_0800, fabG (EFER_1834), EFER_3465.
(3) (3R)-3-Hydroxybutanoyl-[acyl-carrier protein] <=> But-2-enoyl-[acyl-carrier protein]. (3R)-3-Hydroxybutanoyl-[acyl-carrier protein] <=> But-2-enoyl-[acyl-carrier protein] + H2O (R04428, EC 4.2.1.59). Catalysed by 3-hydroxyacyl-[acyl-carrier protein] dehydratase / trans-2-decenoyl-[acyl-carrier protein] isomerase: fabA (EFER_1091); 3-hydroxyacyl-[acyl-carrier-protein] dehydratase: fabZ (EFER_0203).
(4) But-2-enoyl-[acyl-carrier protein] <=> Butyryl-[acp]. Butyryl-[acp] + NAD+ <=> But-2-enoyl-[acyl-carrier protein] + NADH + H+ (R04429, EC 1.3.1.9). Catalysed by enoyl-[acyl-carrier protein] reductase I: fabI (EFER_1665). Alternatively: Butyryl-[acp] + NADP+ <=> But-2-enoyl-[acyl-carrier protein] + NADPH + H+ (R04430, EC 1.3.1.10). Catalysed by enoyl-[acyl-carrier protein] reductase I: fabI.
(5) Butyryl-[acp] + Malonyl-[acyl-carrier protein] <=> 3-Oxohexanoyl-[acp]. Butyryl-[acp] + Malonyl-[acyl-carrier protein] <=> 3-Oxohexanoyl-[acp] + CO2 + Acyl-carrier protein (R04952, EC 2.3.1.179, 2.3.1.41). Catalysed by 3-oxoacyl-[acyl-carrier-protein] synthase I: fabB, EFER_3463; 3-oxoacyl-[acyl-carrier-protein] synthase II: fabF, EFER_3466.
(6) 3-Oxohexanoyl-[acp] <=> (3R)-3-Hydroxyhexanoyl-[acyl-carrier protein]. (3R)-3-Hydroxyhexanoyl-[acyl-carrier protein] + NADP+ <=> 3-Oxohexanoyl-[acp] + NADPH + H+ (R04953, EC 1.1.1.100). Catalysed by 3-oxoacyl-[acyl-carrier protein] reductase: EFER_0800, fabG, EFER_3465.
(7) (3R)-3-Hydroxyhexanoyl-[acyl-carrier protein] <=> trans-Hex-2-enoyl-[acp]. (3R)-3-Hydroxyhexanoyl-[acyl-carrier protein] <=> trans-Hex-2-enoyl-[acp] + H2O (R04954, EC 4.2.1.59). Catalysed by 3-hydroxyacyl-[acyl-carrier protein] dehydratase / trans-2-decenoyl-[acyl-carrier protein] isomerase: fabA; 3-hydroxyacyl-[acyl-carrier-protein] dehydratase: fabZ.
(8) trans-Hex-2-enoyl-[acp] <=> Hexanoyl-[acp]. Hexanoyl-[acp] + NAD+ <=> trans-Hex-2-enoyl-[acp] + NADH + H+ (R04955, EC 1.3.1.9). Catalysed by enoyl-[acyl-carrier protein] reductase I: fabI. Alternatively: Hexanoyl-[acp] + NADP+ <=> trans-Hex-2-enoyl-[acp] + NADPH + H+ (R04956, EC 1.3.1.10). Catalysed by enoyl-[acyl-carrier protein] reductase I: fabI.
(9) Hexanoyl-[acp] + Malonyl-[acyl-carrier protein] <=> 3-Oxooctanoyl-[acp]. Hexanoyl-[acp] + Malonyl-[acyl-carrier protein] <=> 3-Oxooctanoyl-[acp] + CO2 + Acyl-carrier protein (R04957, EC 2.3.1.179, 2.3.1.41). Catalysed by 3-oxoacyl-[acyl-carrier-protein] synthase I: fabB, EFER_3463; 3-oxoacyl-[acyl-carrier-protein] synthase II: fabF, EFER_3466.
(10) 3-Oxooctanoyl-[acp] <=> (3R)-3-Hydroxyoctanoyl-[acyl-carrier protein]. (3R)-3-Hydroxyoctanoyl-[acyl-carrier protein] + NADP+ <=> 3-Oxooctanoyl-[acp] + NADPH + H+ (R04536, EC 1.1.1.100). Catalysed by 3-oxoacyl-[acyl-carrier protein] reductase: EFER_0800, fabG, EFER_3465.
(11) (3R)-3-Hydroxyoctanoyl-[acyl-carrier protein] <=> trans-Oct-2-enoyl-[acp]. (3R)-3-Hydroxyoctanoyl-[acyl-carrier protein] <=> trans-Oct-2-enoyl-[acp] + H2O (R04537, EC 4.2.1.59). Catalysed by 3-hydroxyacyl-[acyl-carrier protein] dehydratase / trans-2-decenoyl-[acyl-carrier protein] isomerase: fabA; 3-hydroxyacyl-[acyl-carrier-protein] dehydratase: fabZ.
(12) trans-Oct-2-enoyl-[acp] <=> Octanoyl-[acp]. Octanoyl-[acp] + NAD+ <=> trans-Oct-2-enoyl-[acp] + NADH + H+ (R04958, EC 1.3.1.9). Catalysed by enoyl-[acyl-carrier protein] reductase I: fabI. Alternatively: Octanoyl-[acp] + NADP+ <=> trans-Oct-2-enoyl-[acp] + NADPH + H+ (R04959, EC 1.3.1.10). Catalysed by enoyl-[acyl-carrier protein] reductase I: fabI.
(13) Octanoyl-[acp] + Malonyl-[acyl-carrier protein] <=> 3-Oxodecanoyl-[acp]. Octanoyl-[acp] + Malonyl-[acyl-carrier protein] <=> 3-Oxodecanoyl-[acp] + CO2 + Acyl-carrier protein (R04960, EC 2.3.1.179, 2.3.1.41). Catalysed by 3-oxoacyl-[acyl-carrier-protein] synthase I: fabB, EFER_3463; 3-oxoacyl-[acyl-carrier-protein] synthase II: fabF, EFER_3466.
(14) 3-Oxodecanoyl-[acp] <=> (3R)-3-Hydroxydecanoyl-[acyl-carrier protein]. (3R)-3-Hydroxydecanoyl-[acyl-carrier protein] + NADP+ <=> 3-Oxodecanoyl-[acp] + NADPH (R04534, EC 1.1.1.100). Catalysed by 3-oxoacyl-[acyl-carrier protein] reductase: EFER_0800, fabG, EFER_3465.
(15) (3R)-3-Hydroxydecanoyl-[acyl-carrier protein] <=> trans-Dec-2-enoyl-[acp]. (3R)-3-Hydroxydecanoyl-[acyl-carrier protein] <=> trans-Dec-2-enoyl-[acp] + H2O (R04535, EC 4.2.1.59). Catalysed by 3-hydroxyacyl-[acyl-carrier protein] dehydratase / trans-2-decenoyl-[acyl-carrier protein] isomerase: fabA; 3-hydroxyacyl-[acyl-carrier-protein] dehydratase: fabZ.
(16) trans-Dec-2-enoyl-[acp] <=> Decanoyl-[acp]. Decanoyl-[acp] + NAD+ <=> trans-Dec-2-enoyl-[acp] + NADH + H+ (R04961, EC 1.3.1.9). Catalysed by enoyl-[acyl-carrier protein] reductase I: fabI. Alternatively: Decanoyl-[acp] + NADP+ <=> trans-Dec-2-enoyl-[acp] + NADPH + H+ (R04962, EC 1.3.1.10). Catalysed by enoyl-[acyl-carrier protein] reductase I: fabI.
(17) Decanoyl-[acp] + Malonyl-[acyl-carrier protein] <=> 3-Oxododecanoyl-[acp]. Decanoyl-[acp] + Malonyl-[acyl-carrier protein] <=> 3-Oxododecanoyl-[acp] + CO2 + Acyl-carrier protein (R04963, EC 2.3.1.179, 2.3.1.41). Catalysed by 3-oxoacyl-[acyl-carrier-protein] synthase I: fabB, EFER_3463; 3-oxoacyl-[acyl-carrier-protein] synthase II: fabF, EFER_3466.
(18) 3-Oxododecanoyl-[acp] <=> (3R)-3-Hydroxydodecanoyl-[acyl-carrier protein]. (3R)-3-Hydroxydodecanoyl-[acyl-carrier protein] + NADP+ <=> 3-Oxododecanoyl-[acp] + NADPH + H+ (R04964, EC 1.1.1.100). Catalysed by 3-oxoacyl-[acyl-carrier protein] reductase: EFER_0800, fabG, EFER_3465.
(19) (3R)-3-Hydroxydodecanoyl-[acyl-carrier protein] <=> trans-Dodec-2-enoyl-[acp]. (3R)-3-Hydroxydodecanoyl-[acyl-carrier protein] <=> trans-Dodec-2-enoyl-[acp] + H2O (R04965, EC 4.2.1.59). Catalysed by 3-hydroxyacyl-[acyl-carrier protein] dehydratase / trans-2-decenoyl-[acyl-carrier protein] isomerase: fabA; 3-hydroxyacyl-[acyl-carrier-protein] dehydratase: fabZ.
(20) trans-Dodec-2-enoyl-[acp] <=> Dodecanoyl-[acyl-carrier protein]. Dodecanoyl-[acyl-carrier protein] + NAD+ <=> trans-Dodec-2-enoyl-[acp] + NADH + H+ (R04724, EC 1.3.1.9). Catalysed by enoyl-[acyl-carrier protein] reductase I: fabI. Alternatively: Dodecanoyl-[acyl-carrier protein] + NADP+ <=> trans-Dodec-2-enoyl-[acp] + NADPH + H+ (R04725, EC 1.3.1.10). Catalysed by enoyl-[acyl-carrier protein] reductase I: fabI.
(21) Dodecanoyl-[acyl-carrier protein] + Malonyl-[acyl-carrier protein] <=> 3-Oxotetradecanoyl-[acp]. Dodecanoyl-[acyl-carrier protein] + Malonyl-[acyl-carrier protein] <=> 3-Oxotetradecanoyl-[acp] + CO2 + Acyl-carrier protein (R04726, EC 2.3.1.179, 2.3.1.41). Catalysed by 3-oxoacyl-[acyl-carrier-protein] synthase I: fabB, EFER_3463; 3-oxoacyl-[acyl-carrier-protein] synthase II: fabF, EFER_3466.
(22) 3-Oxotetradecanoyl-[acp] <=> (3R)-3-Hydroxytetradecanoyl-[acyl-carrier protein]. (3R)-3-Hydroxytetradecanoyl-[acyl-carrier protein] + NADP+ <=> 3-Oxotetradecanoyl-[acp] + NADPH + H+ (R04566, EC 1.1.1.100). Catalysed by 3-oxoacyl-[acyl-carrier protein] reductase: EFER_0800, fabG, EFER_3465.
(23) (3R)-3-Hydroxytetradecanoyl-[acyl-carrier protein] <=> trans-Tetradec-2-enoyl-[acp]. (3R)-3-Hydroxytetradecanoyl-[acyl-carrier protein] <=> trans-Tetradec-2-enoyl-[acp] + H2O (R04568, EC 4.2.1.59). Catalysed by 3-hydroxyacyl-[acyl-carrier protein] dehydratase / trans-2-decenoyl-[acyl-carrier protein] isomerase: fabA; 3-hydroxyacyl-[acyl-carrier-protein] dehydratase: fabZ.
(24) trans-Tetradec-2-enoyl-[acp] <=> Tetradecanoyl-[acp]. Tetradecanoyl-[acp] + NAD+ <=> trans-Tetradec-2-enoyl-[acp] + NADH + H+ (R04966, EC 1.3.1.9). Catalysed by enoyl-[acyl-carrier protein] reductase I: fabI. Alternatively: Tetradecanoyl-[acp] + NADP+ <=> trans-Tetradec-2-enoyl-[acp] + NADPH + H+ (R04967, EC 1.3.1.10). Catalysed by enoyl-[acyl-carrier protein] reductase I: fabI.
(25) Tetradecanoyl-[acp] + Malonyl-[acyl-carrier protein] <=> 3-Oxohexadecanoyl-[acp]. Tetradecanoyl-[acp] + Malonyl-[acyl-carrier protein] <=> 3-Oxohexadecanoyl-[acp] + CO2 + Acyl-carrier protein (R04968, EC 2.3.1.179, 2.3.1.41). Catalysed by 3-oxoacyl-[acyl-carrier-protein] synthase I: fabB, EFER_3463; 3-oxoacyl-[acyl-carrier-protein] synthase II: fabF, EFER_3466.
(26) 3-Oxohexadecanoyl-[acp] <=> (3R)-3-Hydroxypalmitoyl-[acyl-carrier protein]. (3R)-3-Hydroxypalmitoyl-[acyl-carrier protein] + NADP+ <=> 3-Oxohexadecanoyl-[acp] + NADPH + H+ (R04543, EC 1.1.1.100). Catalysed by 3-oxoacyl-[acyl-carrier protein] reductase: EFER_0800, fabG, EFER_3465.
(27) (3R)-3-Hydroxypalmitoyl-[acyl-carrier protein] <=> trans-Hexadec-2-enoyl-[acp]. (3R)-3-Hydroxypalmitoyl-[acyl-carrier protein] <=> trans-Hexadec-2-enoyl-[acp] + H2O (R04544, EC 4.2.1.59). Catalysed by 3-hydroxyacyl-[acyl-carrier protein] dehydratase / trans-2-decenoyl-[acyl-carrier protein] isomerase: fabA; 3-hydroxyacyl-[acyl-carrier-protein] dehydratase: fabZ.
(28) trans-Hexadec-2-enoyl-[acp] <=> Hexadecanoyl-[acp]. Hexadecanoyl-[acp] + NAD+ <=> trans-Hexadec-2-enoyl-[acp] + NADH + H+ (R04969, EC 1.3.1.9). Catalysed by enoyl-[acyl-carrier protein] reductase I: fabI. Alternatively: Hexadecanoyl-[acp] + NADP+ <=> trans-Hexadec-2-enoyl-[acp] + NADPH + H+ (R04970, EC 1.3.1.10). Catalysed by enoyl-[acyl-carrier protein] reductase I: fabI.

beta-Oxidation (module M00087, complete in this genome):
(1) Palmitoyl-CoA <=> trans-Hexadec-2-enoyl-CoA. Palmitoyl-CoA + FAD <=> trans-Hexadec-2-enoyl-CoA + FADH2 (R01279, EC 1.3.99.-). Catalysed by acyl-CoA dehydrogenase: fadE (EFER_0247).
(2) trans-Hexadec-2-enoyl-CoA <=> (S)-3-Hydroxyhexadecanoyl-CoA. (S)-3-Hydroxyhexadecanoyl-CoA <=> trans-Hexadec-2-enoyl-CoA + H2O (R04738, EC 4.2.1.17). Catalysed by enoyl-CoA hydratase: paaF (EFER_1603); 3-hydroxyacyl-CoA dehydrogenase / enoyl-CoA hydratase / 3-hydroxybutyryl-CoA epimerase: yfcX (EFER_0823); 3-hydroxyacyl-CoA dehydrogenase / enoyl-CoA hydratase / 3-hydroxybutyryl-CoA epimerase / enoyl-CoA isomerase: fadB (EFER_3635).
(3) (S)-3-Hydroxyhexadecanoyl-CoA <=> 3-Oxopalmitoyl-CoA. (S)-3-Hydroxyhexadecanoyl-CoA + NAD+ <=> 3-Oxopalmitoyl-CoA + NADH + H+ (R04737, EC 1.1.1.35). Catalysed by 3-hydroxyacyl-CoA dehydrogenase / enoyl-CoA hydratase / 3-hydroxybutyryl-CoA epimerase: yfcX; 3-hydroxyacyl-CoA dehydrogenase / enoyl-CoA hydratase / 3-hydroxybutyryl-CoA epimerase / enoyl-CoA isomerase: fadB.
(4) 3-Oxopalmitoyl-CoA <=> Tetradecanoyl-CoA + Acetyl-CoA. Tetradecanoyl-CoA + Acetyl-CoA <=> CoA + 3-Oxopalmitoyl-CoA (R03991, EC 2.3.1.16). Catalysed by acetyl-CoA acyltransferase: yfcY (EFER_0822), fadA (EFER_3636).
(5) Tetradecanoyl-CoA <=> trans-Tetradec-2-enoyl-CoA. Tetradecanoyl-CoA + FAD <=> trans-Tetradec-2-enoyl-CoA + FADH2 (R03990, EC 1.3.99.-). Catalysed by acyl-CoA dehydrogenase: fadE.
(6) trans-Tetradec-2-enoyl-CoA <=> (S)-3-Hydroxytetradecanoyl-CoA. (S)-3-Hydroxytetradecanoyl-CoA <=> trans-Tetradec-2-enoyl-CoA + H2O (R04740, EC 4.2.1.17). Catalysed by enoyl-CoA hydratase: paaF; 3-hydroxyacyl-CoA dehydrogenase / enoyl-CoA hydratase / 3-hydroxybutyryl-CoA epimerase: yfcX; 3-hydroxyacyl-CoA dehydrogenase / enoyl-CoA hydratase / 3-hydroxybutyryl-CoA epimerase / enoyl-CoA isomerase: fadB.
(7) (S)-3-Hydroxytetradecanoyl-CoA <=> 3-Oxotetradecanoyl-CoA. (S)-3-Hydroxytetradecanoyl-CoA + NAD+ <=> 3-Oxotetradecanoyl-CoA + NADH (R04739, EC 1.1.1.35). Catalysed by 3-hydroxyacyl-CoA dehydrogenase / enoyl-CoA hydratase / 3-hydroxybutyryl-CoA epimerase: yfcX; 3-hydroxyacyl-CoA dehydrogenase / enoyl-CoA hydratase / 3-hydroxybutyryl-CoA epimerase / enoyl-CoA isomerase: fadB.
(8) 3-Oxotetradecanoyl-CoA <=> Lauroyl-CoA + Acetyl-CoA. Lauroyl-CoA + Acetyl-CoA <=> CoA + 3-Oxotetradecanoyl-CoA (R03858, EC 2.3.1.16). Catalysed by acetyl-CoA acyltransferase: yfcY, fadA.
(9) Lauroyl-CoA <=> 2-trans-Dodecenoyl-CoA. Lauroyl-CoA + FAD <=> 2-trans-Dodecenoyl-CoA + FADH2 (R03857, EC 1.3.99.-). Catalysed by acyl-CoA dehydrogenase: fadE.
(10) 2-trans-Dodecenoyl-CoA <=> (S)-3-Hydroxydodecanoyl-CoA. (S)-3-Hydroxydodecanoyl-CoA <=> 2-trans-Dodecenoyl-CoA + H2O (R04170, EC 4.2.1.17). Catalysed by enoyl-CoA hydratase: paaF; 3-hydroxyacyl-CoA dehydrogenase / enoyl-CoA hydratase / 3-hydroxybutyryl-CoA epimerase: yfcX; 3-hydroxyacyl-CoA dehydrogenase / enoyl-CoA hydratase / 3-hydroxybutyryl-CoA epimerase / enoyl-CoA isomerase: fadB.
(11) (S)-3-Hydroxydodecanoyl-CoA <=> 3-Oxododecanoyl-CoA. (S)-3-Hydroxydodecanoyl-CoA + NAD+ <=> 3-Oxododecanoyl-CoA + NADH + H+ (R04741, EC 1.1.1.35). Catalysed by 3-hydroxyacyl-CoA dehydrogenase / enoyl-CoA hydratase / 3-hydroxybutyryl-CoA epimerase: yfcX; 3-hydroxyacyl-CoA dehydrogenase / enoyl-CoA hydratase / 3-hydroxybutyryl-CoA epimerase / enoyl-CoA isomerase: fadB.
(12) 3-Oxododecanoyl-CoA <=> Decanoyl-CoA + Acetyl-CoA. Decanoyl-CoA + Acetyl-CoA <=> CoA + 3-Oxododecanoyl-CoA (R04742, EC 2.3.1.16). Catalysed by acetyl-CoA acyltransferase: yfcY, fadA.
(13) Decanoyl-CoA <=> trans-Dec-2-enoyl-CoA. Decanoyl-CoA + FAD <=> trans-Dec-2-enoyl-CoA + FADH2 (R04754, EC 1.3.99.-). Catalysed by acyl-CoA dehydrogenase: fadE.
(14) trans-Dec-2-enoyl-CoA <=> (S)-Hydroxydecanoyl-CoA. (S)-Hydroxydecanoyl-CoA <=> trans-Dec-2-enoyl-CoA + H2O (R04744, EC 4.2.1.17). Catalysed by enoyl-CoA hydratase: paaF; 3-hydroxyacyl-CoA dehydrogenase / enoyl-CoA hydratase / 3-hydroxybutyryl-CoA epimerase: yfcX; 3-hydroxyacyl-CoA dehydrogenase / enoyl-CoA hydratase / 3-hydroxybutyryl-CoA epimerase / enoyl-CoA isomerase: fadB.
(15) (S)-Hydroxydecanoyl-CoA <=> 3-Oxodecanoyl-CoA. Reaction R04743. No gene is listed for this step.
(16) 3-Oxodecanoyl-CoA <=> Octanoyl-CoA + Acetyl-CoA. Octanoyl-CoA + Acetyl-CoA <=> CoA + 3-Oxodecanoyl-CoA (R03778, EC 2.3.1.16). Catalysed by acetyl-CoA acyltransferase: yfcY, fadA.
(17) Octanoyl-CoA <=> trans-Oct-2-enoyl-CoA. Octanoyl-CoA + FAD <=> trans-Oct-2-enoyl-CoA + FADH2 (R03777, EC 1.3.99.-). Catalysed by acyl-CoA dehydrogenase: fadE.
(18) trans-Oct-2-enoyl-CoA <=> (S)-3-Hydroxyoctanoyl-CoA. (S)-3-Hydroxyoctanoyl-CoA <=> trans-Oct-2-enoyl-CoA + H2O (R04746, EC 4.2.1.17). Catalysed by enoyl-CoA hydratase: paaF; 3-hydroxyacyl-CoA dehydrogenase / enoyl-CoA hydratase / 3-hydroxybutyryl-CoA epimerase: yfcX; 3-hydroxyacyl-CoA dehydrogenase / enoyl-CoA hydratase / 3-hydroxybutyryl-CoA epimerase / enoyl-CoA isomerase: fadB.
(19) (S)-3-Hydroxyoctanoyl-CoA <=> 3-Oxooctanoyl-CoA. (S)-3-Hydroxyoctanoyl-CoA + NAD+ <=> 3-Oxooctanoyl-CoA + NADH + H+ (R04745, EC 1.1.1.35). Catalysed by 3-hydroxyacyl-CoA dehydrogenase / enoyl-CoA hydratase / 3-hydroxybutyryl-CoA epimerase: yfcX; 3-hydroxyacyl-CoA dehydrogenase / enoyl-CoA hydratase / 3-hydroxybutyryl-CoA epimerase / enoyl-CoA isomerase: fadB.
(20) 3-Oxooctanoyl-CoA <=> Hexanoyl-CoA + Acetyl-CoA. Hexanoyl-CoA + Acetyl-CoA <=> CoA + 3-Oxooctanoyl-CoA (R04747, EC 2.3.1.16). Catalysed by acetyl-CoA acyltransferase: yfcY, fadA.
(21) Hexanoyl-CoA <=> trans-Hex-2-enoyl-CoA. Hexanoyl-CoA + FAD <=> trans-Hex-2-enoyl-CoA + FADH2 (R04751, EC 1.3.99.-). Catalysed by acyl-CoA dehydrogenase: fadE.
(22) trans-Hex-2-enoyl-CoA <=> (S)-Hydroxyhexanoyl-CoA. (S)-Hydroxyhexanoyl-CoA <=> trans-Hex-2-enoyl-CoA + H2O (R04749, EC 4.2.1.17). Catalysed by enoyl-CoA hydratase: paaF; 3-hydroxyacyl-CoA dehydrogenase / enoyl-CoA hydratase / 3-hydroxybutyryl-CoA epimerase: yfcX; 3-hydroxyacyl-CoA dehydrogenase / enoyl-CoA hydratase / 3-hydroxybutyryl-CoA epimerase / enoyl-CoA isomerase: fadB.
(23) (S)-Hydroxyhexanoyl-CoA <=> 3-Oxohexanoyl-CoA. (S)-Hydroxyhexanoyl-CoA + NAD+ <=> 3-Oxohexanoyl-CoA + NADH + H+ (R04748, EC 1.1.1.35). Catalysed by 3-hydroxyacyl-CoA dehydrogenase / enoyl-CoA hydratase / 3-hydroxybutyryl-CoA epimerase: yfcX; 3-hydroxyacyl-CoA dehydrogenase / enoyl-CoA hydratase / 3-hydroxybutyryl-CoA epimerase / enoyl-CoA isomerase: fadB.
(24) 3-Oxohexanoyl-CoA <=> Butanoyl-CoA + Acetyl-CoA. Acetyl-CoA + Butanoyl-CoA <=> CoA + 3-Oxohexanoyl-CoA (R01177, EC 2.3.1.16, 2.3.1.9). Catalysed by acetyl-CoA C-acetyltransferase: atoB (EFER_0935), yqeF (EFER_2775); acetyl-CoA acyltransferase: yfcY, fadA.
(25) Butanoyl-CoA <=> Crotonoyl-CoA. Butanoyl-CoA + FAD <=> FADH2 + Crotonoyl-CoA (R01175, EC 1.3.99.-). Catalysed by acyl-CoA dehydrogenase: fadE.
(26) Crotonoyl-CoA <=> (S)-3-Hydroxybutanoyl-CoA. (S)-3-Hydroxybutanoyl-CoA <=> Crotonoyl-CoA + H2O (R03026, EC 4.2.1.150, 4.2.1.17). Catalysed by enoyl-CoA hydratase: paaF; short-chain-enoyl-CoA hydratase: EFER_4262; 3-hydroxyacyl-CoA dehydrogenase / enoyl-CoA hydratase / 3-hydroxybutyryl-CoA epimerase: yfcX; 3-hydroxyacyl-CoA dehydrogenase / enoyl-CoA hydratase / 3-hydroxybutyryl-CoA epimerase / enoyl-CoA isomerase: fadB.
(27) (S)-3-Hydroxybutanoyl-CoA <=> Acetoacetyl-CoA. (S)-3-Hydroxybutanoyl-CoA + NAD+ <=> Acetoacetyl-CoA + NADH + H+ (R01975, EC 1.1.1.35). Catalysed by 3-hydroxyacyl-CoA dehydrogenase / enoyl-CoA hydratase / 3-hydroxybutyryl-CoA epimerase: yfcX; 3-hydroxyacyl-CoA dehydrogenase / enoyl-CoA hydratase / 3-hydroxybutyryl-CoA epimerase / enoyl-CoA isomerase: fadB.
(28) Acetoacetyl-CoA <=> Acetyl-CoA. 2 Acetyl-CoA <=> CoA + Acetoacetyl-CoA (R00238, EC 2.3.1.16, 2.3.1.9). Catalysed by acetyl-CoA C-acetyltransferase: atoB, yqeF; acetyl-CoA acyltransferase: yfcY, fadA.

Citrate cycle (TCA cycle, Krebs cycle) (module M00009, complete in this genome):
(1) Acetyl-CoA + Oxaloacetate <=> Citrate. Citrate + CoA <=> Acetyl-CoA + H2O + Oxaloacetate (R00351, EC 2.3.3.1, 2.3.3.5). Catalysed by citrate synthase: gltA (EFER_2394); 2-methylcitrate synthase: prpC (EFER_2659).
(2) Citrate <=> Isocitrate. Citrate <=> cis-Aconitate + H2O (R01325, EC 4.2.1.3). Catalysed by aconitate hydratase: acnA (EFER_1678), EFER_3665, EFER_3667; aconitate hydratase 2 / 2-methylisocitrate dehydratase: acnB (EFER_0139), EFER_3669. Then: Isocitrate <=> cis-Aconitate + H2O (R01900, EC 4.2.1.3). Catalysed by aconitate hydratase: acnA, EFER_3665, EFER_3667; aconitate hydratase 2 / 2-methylisocitrate dehydratase: acnB, EFER_3669. Alternatively: Citrate <=> Isocitrate (R01324, EC 4.2.1.3). Catalysed by aconitate hydratase: acnA, EFER_3665, EFER_3667; aconitate hydratase 2 / 2-methylisocitrate dehydratase: acnB, EFER_3669.
(3) Isocitrate <=> 2-Oxoglutarate. Isocitrate + NADP+ <=> Oxalosuccinate + NADPH + H+ (R01899, EC 1.1.1.42). Catalysed by isocitrate dehydrogenase: icd (EFER_1794). Then: Oxalosuccinate <=> 2-Oxoglutarate + CO2 (R00268, EC 1.1.1.42). Catalysed by isocitrate dehydrogenase: icd. Alternatively: Isocitrate + NADP+ <=> 2-Oxoglutarate + CO2 + NADPH + H+ (R00267, EC 1.1.1.42). Catalysed by isocitrate dehydrogenase: icd. Alternatively: Isocitrate + NAD+ <=> 2-Oxoglutarate + CO2 + NADH + H+ (R00709, EC 1.1.1.41). Catalysed by isocitrate dehydrogenase (NAD+): EFER_3668.
(4) 2-Oxoglutarate + Enzyme N6-(lipoyl)lysine => [Dihydrolipoyllysine-residue succinyltransferase] S-succinyldihydrolipoyllysine. 2-Oxoglutarate + Thiamin diphosphate <=> 3-Carboxy-1-hydroxypropyl-ThPP + CO2 (R00621, EC 1.2.4.2). Catalysed by 2-oxoglutarate dehydrogenase E1 component: sucA (EFER_2387). Then: 3-Carboxy-1-hydroxypropyl-ThPP + Enzyme N6-(lipoyl)lysine <=> [Dihydrolipoyllysine-residue succinyltransferase] S-succinyldihydrolipoyllysine + Thiamin diphosphate (R03316, EC 1.2.4.2). Catalysed by 2-oxoglutarate dehydrogenase E1 component: sucA. Alternatively: 2-Oxoglutarate + Enzyme N6-(lipoyl)lysine <=> [Dihydrolipoyllysine-residue succinyltransferase] S-succinyldihydrolipoyllysine + CO2 (R01700, EC 1.2.4.2). Catalysed by 2-oxoglutarate dehydrogenase E1 component: sucA.
(5) [Dihydrolipoyllysine-residue succinyltransferase] S-succinyldihydrolipoyllysine => Succinyl-CoA + Enzyme N6-(dihydrolipoyl)lysine. Succinyl-CoA + Enzyme N6-(dihydrolipoyl)lysine <=> CoA + [Dihydrolipoyllysine-residue succinyltransferase] S-succinyldihydrolipoyllysine (R02570, EC 2.3.1.61). Catalysed by 2-oxoglutarate dehydrogenase E2 component (dihydrolipoamide succinyltransferase): sucB (EFER_2386), sucB (EFER_4149).
(6) Enzyme N6-(dihydrolipoyl)lysine <=> Enzyme N6-(lipoyl)lysine. Enzyme N6-(dihydrolipoyl)lysine + NAD+ <=> Enzyme N6-(lipoyl)lysine + NADH + H+ (R07618, EC 1.8.1.4). Catalysed by dihydrolipoyl dehydrogenase: lpd (EFER_0137), EFER_4150.
(7) Succinyl-CoA <=> Succinate. ATP + Succinate + CoA <=> ADP + Orthophosphate + Succinyl-CoA (R00405, EC 6.2.1.5). Catalysed by succinyl-CoA synthetase alpha subunit: sucD (EFER_2384), sucD (EFER_4152); succinyl-CoA synthetase beta subunit: sucC (EFER_2385), sucC (EFER_4151).
(8) Succinate <=> Fumarate. Quinone + Succinate <=> Hydroquinone + Fumarate (R02164, EC 1.3.5.1). Catalysed by succinate dehydrogenase flavoprotein subunit: sdhA (EFER_2389); succinate dehydrogenase iron-sulfur subunit: sdhB (EFER_2388); succinate dehydrogenase cytochrome b subunit: sdhC (EFER_2391); succinate dehydrogenase membrane anchor subunit: sdhD (EFER_2390); succinate dehydrogenase flavoprotein subunit: frdA (EFER_4208); succinate dehydrogenase iron-sulfur subunit: frdB (EFER_4207); succinate dehydrogenase subunit C: frdC (EFER_4206); succinate dehydrogenase subunit D: frdD (EFER_4205).
(9) Fumarate <=> (S)-Malate. (S)-Malate <=> Fumarate + H2O (R01082, EC 4.2.1.2). Catalysed by fumarate hydratase D: ydhZ (EFER_1377); fumarate hydratase, class I: fumA (EFER_1425), EFER_2382, fumB (EFER_4176); fumarate hydratase, class II: fumC (EFER_1426); fumarate hydratase E: yggD (EFER_2861).
(10) (S)-Malate <=> Oxaloacetate. (S)-Malate + NAD+ <=> Oxaloacetate + NADH + H+ (R00342, EC 1.1.1.37). Catalysed by malate dehydrogenase: mdh (EFER_3213). Alternatively: (S)-Malate + Quinone <=> Oxaloacetate + Hydroquinone (R00361, EC 1.1.5.4). Catalysed by malate dehydrogenase (quinone): mqo (EFER_0950).

Tetrahydrofolate biosynthesis, GTP => THF (module M00126, complete in this genome):
(1) GTP <=> Formamidopyrimidine nucleoside triphosphate. GTP + H2O <=> Formamidopyrimidine nucleoside triphosphate (R00428, EC 3.5.4.16). Catalysed by GTP cyclohydrolase IA: folE (EFER_2238).
(2) Formamidopyrimidine nucleoside triphosphate <=> 2,5-Diaminopyrimidine nucleoside triphosphate. Formamidopyrimidine nucleoside triphosphate + H2O <=> 2,5-Diaminopyrimidine nucleoside triphosphate + Formate (R05046, EC 3.5.4.16). Catalysed by GTP cyclohydrolase IA: folE.
(3) 2,5-Diaminopyrimidine nucleoside triphosphate <=> 2,5-Diamino-6-(5'-triphosphoryl-3',4'-trihydroxy-2'-oxopentyl)-amino-4-oxopyrimidine (R05048, EC 3.5.4.16). Catalysed by GTP cyclohydrolase IA: folE.
(4) 2,5-Diamino-6-(5'-triphosphoryl-3',4'-trihydroxy-2'-oxopentyl)-amino-4-oxopyrimidine <=> 7,8-Dihydroneopterin 3'-triphosphate. 7,8-Dihydroneopterin 3'-triphosphate + H2O <=> 2,5-Diamino-6-(5'-triphosphoryl-3',4'-trihydroxy-2'-oxopentyl)-amino-4-oxopyrimidine (R04639, EC 3.5.4.16). Catalysed by GTP cyclohydrolase IA: folE.
(5) 7,8-Dihydroneopterin 3'-triphosphate <=> Dihydroneopterin phosphate. 7,8-Dihydroneopterin 3'-triphosphate + H2O <=> Dihydroneopterin phosphate + Diphosphate (R04638, EC 3.6.1.67). Catalysed by dihydroneopterin triphosphate diphosphatase: nudB (EFER_1207).
(6) Dihydroneopterin phosphate <=> 7,8-Dihydroneopterin. Reaction R04621. No gene is listed for this step.
- Alternative to steps 5-6: 7,8-Dihydroneopterin 3'-triphosphate <=> 7,8-Dihydroneopterin. 7,8-Dihydroneopterin 3'-triphosphate + 3 H2O <=> 7,8-Dihydroneopterin + 3 Orthophosphate (R04620, EC 3.1.3.1). Catalysed by alkaline phosphatase: phoA (EFER_2640).
(7) 7,8-Dihydroneopterin <=> 6-(Hydroxymethyl)-7,8-dihydropterin. 7,8-Dihydroneopterin <=> Glycolaldehyde + 6-(Hydroxymethyl)-7,8-dihydropterin (R03504, EC 4.1.2.25). Catalysed by 7,8-dihydroneopterin aldolase/epimerase/oxygenase: folB (EFER_3003).
(8) 6-(Hydroxymethyl)-7,8-dihydropterin <=> 6-Hydroxymethyl-7,8-dihydropterin diphosphate. ATP + 6-(Hydroxymethyl)-7,8-dihydropterin <=> AMP + 6-Hydroxymethyl-7,8-dihydropterin diphosphate (R03503, EC 2.7.6.3). Catalysed by 2-amino-4-hydroxy-6-hydroxymethyldihydropteridine diphosphokinase: folK (EFER_0165).
(9) From the product of step 7: 6-(Hydroxymethyl)-7,8-dihydropterin <=> Dihydropteroate. 6-(Hydroxymethyl)-7,8-dihydropterin + 4-Aminobenzoate <=> Dihydropteroate + H2O (R03066, EC 2.5.1.15). Catalysed by dihydropteroate synthase: folP (EFER_3154).
(10) From the product of step 8: 6-Hydroxymethyl-7,8-dihydropterin diphosphate <=> Dihydropteroate. 6-Hydroxymethyl-7,8-dihydropterin diphosphate + 4-Aminobenzoate <=> Diphosphate + Dihydropteroate (R03067, EC 2.5.1.15). Catalysed by dihydropteroate synthase: folP.
(11) Dihydropteroate <=> Dihydrofolate. ATP + Dihydropteroate + L-Glutamate <=> ADP + Orthophosphate + Dihydrofolate (R02237, EC 6.3.2.12, 6.3.2.17). Catalysed by dihydrofolate synthase / folylpolyglutamate synthase: folC (EFER_0848).
(12) Dihydrofolate <=> Tetrahydrofolate. Tetrahydrofolate + NAD+ <=> Dihydrofolate + NADH + H+ (R00936, EC 1.5.1.3). Catalysed by dihydrofolate reductase: folA (EFER_0056); dihydromonapterin reductase / dihydrofolate reductase: folM (EFER_1431). Alternatively: Tetrahydrofolate + NADP+ <=> Dihydrofolate + NADPH + H+ (R00939, EC 1.5.1.3). Catalysed by dihydrofolate reductase: folA; dihydromonapterin reductase / dihydrofolate reductase: folM.

Pentose phosphate pathway (Pentose phosphate cycle) (module M00004, complete in this genome):
(1) beta-D-Glucose 6-phosphate <=> D-Glucono-1,5-lactone 6-phosphate. beta-D-Glucose 6-phosphate + NADP+ <=> D-Glucono-1,5-lactone 6-phosphate + NADPH + H+ (R02736, EC 1.1.1.363, 1.1.1.49). Catalysed by glucose-6-phosphate 1-dehydrogenase: zwf (EFER_1221). Alternatively: beta-D-Glucose 6-phosphate + NAD+ <=> D-Glucono-1,5-lactone 6-phosphate + NADH + H+ (R10907, EC 1.1.1.363). Catalysed by glucose-6-phosphate 1-dehydrogenase: zwf.
(2) D-Glucono-1,5-lactone 6-phosphate <=> 6-Phospho-D-gluconate. D-Glucono-1,5-lactone 6-phosphate + H2O <=> 6-Phospho-D-gluconate (R02035, EC 3.1.1.31). Catalysed by 6-phosphogluconolactonase: pgl (EFER_2342), EFER_3663.
(3) 6-Phospho-D-gluconate <=> D-Ribulose 5-phosphate. 6-Phospho-D-gluconate + NADP+ <=> D-Ribulose 5-phosphate + CO2 + NADPH + H+ (R01528, EC 1.1.1.44). Catalysed by 6-phosphogluconate dehydrogenase: gnd (EFER_2112). Alternatively: 6-Phospho-D-gluconate + NAD+ <=> D-Ribulose 5-phosphate + CO2 + NADH + H+ (R10221, EC 1.1.1.343). Catalysed by 6-phosphogluconate dehydrogenase: gnd.
(4) D-Ribulose 5-phosphate <=> D-Xylulose 5-phosphate (R01529, EC 5.1.3.1). Catalysed by ribulose-phosphate 3-epimerase: rpe (EFER_3352).
(5) From the product of step 3: D-Ribulose 5-phosphate <=> D-Ribose 5-phosphate. D-Ribose 5-phosphate <=> D-Ribulose 5-phosphate (R01056, EC 5.3.1.6). Catalysed by ribose 5-phosphate isomerase A: rpiA (EFER_2851); ribose 5-phosphate isomerase B: EFER_0428, rpiB (EFER_4280).
(6) D-Ribose 5-phosphate + D-Xylulose 5-phosphate <=> Sedoheptulose 7-phosphate + D-Glyceraldehyde 3-phosphate. Sedoheptulose 7-phosphate + D-Glyceraldehyde 3-phosphate <=> D-Ribose 5-phosphate + D-Xylulose 5-phosphate (R01641, EC 2.2.1.1). Catalysed by transketolase: tktB (EFER_0714), EFER_0869, EFER_0870, EFER_2514, EFER_2515, tktA (EFER_2867).
(7) Sedoheptulose 7-phosphate + D-Glyceraldehyde 3-phosphate <=> D-Erythrose 4-phosphate + D-Fructose 6-phosphate (R08575, EC 2.2.1.2). Catalysed by transaldolase: talB (EFER_0007), EFER_0427, talA (EFER_0715).
(8) D-Erythrose 4-phosphate + D-Xylulose 5-phosphate <=> D-Fructose 6-phosphate + D-Glyceraldehyde 3-phosphate. D-Fructose 6-phosphate + D-Glyceraldehyde 3-phosphate <=> D-Erythrose 4-phosphate + D-Xylulose 5-phosphate (R01067, EC 2.2.1.1). Catalysed by transketolase: tktB, EFER_0869, EFER_0870, EFER_2514, EFER_2515, tktA.
(9) D-Fructose 6-phosphate <=> alpha-D-Glucose 6-phosphate. alpha-D-Glucose 6-phosphate <=> D-Fructose 6-phosphate (R13199, EC 5.3.1.9). Catalysed by glucose-6-phosphate isomerase: pgi (EFER_4117).
(10) alpha-D-Glucose 6-phosphate <=> beta-D-Glucose 6-phosphate (R02739, EC 5.1.3.15, 5.3.1.9). Catalysed by glucose-6-phosphate 1-epimerase: yeaD (EFER_1292); glucose-6-phosphate isomerase: pgi.

Valine/isoleucine biosynthesis, pyruvate => valine / 2-oxobutanoate => isoleucine (module M00019, complete in this genome):
(1) Pyruvate <=> (S)-2-Acetolactate. (S)-2-Acetolactate + CO2 <=> 2 Pyruvate (R00226, EC 2.2.1.6). Catalysed by acetolactate synthase I/II/III large subunit: ilvI (EFER_0099), ilvG (EFER_3734), ilvB (EFER_3968); acetolactate synthase I/III small subunit: ilvH (EFER_0100), ilvN (EFER_3967); acetolactate synthase II small subunit: ilvM (EFER_3733).
(2) (S)-2-Acetolactate <=> 3-Hydroxy-3-methyl-2-oxobutanoic acid (R05071, EC 1.1.1.86). Catalysed by ketol-acid reductoisomerase: ilvC (EFER_3728).
(3) 3-Hydroxy-3-methyl-2-oxobutanoic acid => (R)-2,3-Dihydroxy-3-methylbutanoate. (R)-2,3-Dihydroxy-3-methylbutanoate + NADP+ <=> 3-Hydroxy-3-methyl-2-oxobutanoic acid + NADPH + H+ (R04440, EC 1.1.1.86). Catalysed by ketol-acid reductoisomerase: ilvC.
- Alternative to steps 2-3: (S)-2-Acetolactate => (R)-2,3-Dihydroxy-3-methylbutanoate. (R)-2,3-Dihydroxy-3-methylbutanoate + NADP+ <=> (S)-2-Acetolactate + NADPH + H+ (R04439, EC 1.1.1.86). Catalysed by ketol-acid reductoisomerase: ilvC.
(4) (R)-2,3-Dihydroxy-3-methylbutanoate <=> 3-Methyl-2-oxobutanoic acid. (R)-2,3-Dihydroxy-3-methylbutanoate <=> 3-Methyl-2-oxobutanoic acid + H2O (R04441, EC 4.2.1.9). Catalysed by dihydroxy-acid dehydratase: ilvD (EFER_3731).
(5) 3-Methyl-2-oxobutanoic acid <=> L-Valine. L-Valine + 2-Oxoglutarate <=> 3-Methyl-2-oxobutanoic acid + L-Glutamate (R01214, EC 2.6.1.42). Catalysed by branched-chain amino acid aminotransferase: ilvE (EFER_3732).
(6) New starting compound: 2-Oxobutanoate <=> (S)-2-Aceto-2-hydroxybutanoate. Pyruvate + 2-Oxobutanoate <=> (S)-2-Aceto-2-hydroxybutanoate + CO2 (R08648, EC 2.2.1.6). Catalysed by acetolactate synthase I/II/III large subunit: ilvI, ilvG, ilvB; acetolactate synthase I/III small subunit: ilvH, ilvN; acetolactate synthase II small subunit: ilvM.
(7) (S)-2-Aceto-2-hydroxybutanoate <=> (R)-3-Hydroxy-3-methyl-2-oxopentanoate (R05069, EC 1.1.1.86). Catalysed by ketol-acid reductoisomerase: ilvC.
